One subsystem of AGORA2 Staphylococcus aureus M0562, a genome-scale metabolic model of Staphylococcus aureus M0562, version 2.01: 10 reactions and 8 genes.

reaction | equation | compartment | EC | gene rule | PMID
NAD Kinase | ATP + NAD+ => ADP + H+ + NADP+ | cytosol | 2.7.1.23 | UII_RS08640 | -
NAD kinase (dTTP) | dTTP + NAD+ => dTDP + H+ + NADP+ | cytosol | 2.7.1.23 | UII_RS08640 | -
Purine-Nucleoside Phosphorylase | phosphate + N-Ribosylnicotinamide <=> H+ + Nicotinamide + alpha-D-Ribose 1-phosphate | cytosol | 2.4.2.-, 2.4.2.1 | UII_RS04460 or UII_RS14375 | -
nicotinamidase | H2O + Nicotinamide => Nicotinate + Ammonium | cytosol | 3.5.1.19 | UII_RS13370 | -
NAPRTase | H+ + Nicotinate + 5-Phospho-alpha-D-ribose 1-diphosphate => Nicotinate D-ribonucleotide + Diphosphate | cytosol | 2.4.2.11 | UII_RS13345 | -
Nicotinate-Nucleotide Adenylyltransferase | ATP + H+ + Nicotinate D-ribonucleotide => Deamino-NAD+ + Diphosphate | cytosol | 2.7.7.1, 2.7.7.18 | 1158535.3.1502_4.peg | -
NAD synthase (nh3) | ATP + Deamino-NAD+ + Ammonium => AMP + H+ + NAD+ + Diphosphate | cytosol | 6.3.1.5, 6.3.5.1 | 1158535.3.1836.peg | -
Nicotinate-nucleotide dimethylbenzimidazole phosphoribosyltransferase | 5,6-Dimethylbenzimidazole + Nicotinate D-ribonucleotide => N1-(5-Phospho-alpha-D-ribosyl)-5,6-dimethylbenzimidazole + H+ + Nicotinate | cytosol | 2.4.2.21 | - | -
nucleotide phosphatase | H+ + Nicotinate + alpha-D-Ribose 1-phosphate <=> Nicotinate D-ribonucleoside + phosphate | cytosol | 2.4.2.1 | UII_RS04460 or UII_RS14375 | -
Nicotinate D-Ribonucleotide Phosphohydrolase | H2O + Nicotinate D-ribonucleotide => Nicotinate D-ribonucleoside + phosphate | cytosol | 3.1.3.-, 3.1.3.5 | UII_RS17320 | -

Subsystem: NAD metabolism